One subsystem of EMBL GEMs Enterococcus massiliensis AM1, a genome-scale metabolic model of Enterococcus massiliensis AM1: 11 reactions and 7 genes.
The model file names no subsystems; reactions are grouped by the subsystem or pathway that their identifiers have in BiGG, VMH, KEGG or MetaCyc, so a group may be only a fragment of its pathway.

1. Acetate kinase, EC 2.7.2.15
   Acetate + ATP <-> Acetyl phosphate + ADP  (cytosol)
   Genes: WP_048603225.1

2. Phosphotransacetylase, EC 2.3.1.8
   Acetyl-CoA + Phosphate <-> Acetyl phosphate + CoA  (cytosol)
   Genes: WP_048604029.1

3. Aldose reductase (acetol)
   Acetol + H+ + NADPH -> (S)-Propane-1,2-diol + NADP+  (cytosol)

4. D-Lactaldehyde NAD+ oxidoreductase (glutathione-formylating)
   Reduced glutathione + D-Lactaldehyde + NAD+ <-> H+ + (R)-S-Lactoylglutathione + NADH  (cytosol)

5. Oxaloacetate decarboxylase, EC 4.1.1.3
   H+ + Oxaloacetate -> CO2 + Pyruvate  (cytosol)
   Genes: WP_048603554.1

6. Pyruvate formate lyase, EC 2.3.1.54
   CoA + Pyruvate -> Acetyl-CoA + Formate  (cytosol)
   Genes: WP_048605040.1 or (WP_048605040.1 and WP_048605041.1)

7. Acetaldehyde dehydrogenase (acetylating), EC 1.2.1.10
   Acetaldehyde + CoA + NAD+ <-> Acetyl-CoA + H+ + NADH  (cytosol)
   Genes: WP_048603545.1 or WP_048604417.1

8. Acetaldehyde dehydrogenase
   Acetyl-CoA + 2 H+ + 2 NADH -> CoA + Ethanol + 2 NAD+  (cytosol)
   Genes: WP_048603545.1

9. Alcohol dehydrogenase (ethanol), EC 1.1.1.71
   Ethanol + NAD+ <-> Acetaldehyde + H+ + NADH  (cytosol)
   Genes: WP_048603545.1

10. Alcohol dehydrogenase  reverse rxn  acetaldehyde   ethanol, EC 1.1.1.71
   Acetaldehyde + H+ + NADH -> Ethanol + NAD+  (cytosol)
   Genes: WP_048603545.1

11. Oxaloacetate decarboxylase sodium pump
   H+ [cytosol] + 2 Sodium [cytosol] + Oxaloacetate [cytosol] -> CO2 [cytosol] + Pyruvate [cytosol] + 2 Sodium [periplasm]

Genes: WP_048603545.1, WP_048604417.1, WP_048603225.1, WP_048603554.1, WP_048605040.1, WP_048605041.1, WP_048604029.1

Subsystem: Pyruvate metabolism